FNED7-bin-9 (celawson87/reverseEcology): Pyrimidine metabolism
Organism: an organism or community that the file does not name
25 reactions and 22 genes.
The model file names no subsystems; reactions are grouped by the subsystem or pathway that their identifiers have in BiGG, VMH, KEGG or MetaCyc, so a group may be only a fragment of its pathway.

1. ATP:CMP phosphotransferase, EC 2.7.4.14, 2.7.4.25
   ATP + CMP + H+ ⇌ ADP + CDP  (cytosol)
   Genes: FNED7-bin-9_CDS_2110

2. ATP CDP phosphotransferase, EC 2.7.4.6
   ATP + CDP ⇌ ADP + CTP  (cytosol)
   Genes: FNED7-bin-9_CDS_2017

3. UTP:ammonia ligase(ADP-forming), EC 6.3.4.2
   ATP + NH3 + UTP ⇌ ADP + Phosphate + CTP + 2 H+  (cytosol)
   Genes: FNED7-bin-9_CDS_1578 or FNED7-bin-9_CDS_2556

4. ATP dCMP phosphotransferase, EC 2.7.4.14, 2.7.4.25
   ATP + H+ + dCMP ⇌ ADP + dCDP  (cytosol)
   Genes: FNED7-bin-9_CDS_2110

5. ATP dCDP phosphotransferase, EC 2.7.4.6
   ATP + dCDP ⇌ ADP + dCTP  (cytosol)
   Genes: FNED7-bin-9_CDS_2017

6. Orotidine 5 phosphate diphosphate phospho alpha D ribosyl transferase, EC 2.4.2.10
   PRPP + Orotate → PPi + H+ + Orotidylic acid  (cytosol)
   Genes: FNED7-bin-9_CDS_1591

7. orotidine 5 phosphate carboxy lyase UMP forming, EC 4.1.1.23
   H+ + Orotidylic acid → CO2 + UMP  (cytosol)
   Genes: FNED7-bin-9_CDS_1526

8. ATP UMP phosphotransferase, EC 2.7.4.14, 2.7.4.22, 2.7.4.4
   ATP + H+ + UMP ⇌ ADP + UDP  (cytosol)
   Genes: FNED7-bin-9_CDS_1527

9. (S)-Dihydroorotate amidohydrolase, EC 3.5.2.3
   H2O + S-Dihydroorotate ⇌ H+ + N-Carbamoyl-L-aspartate  (cytosol)
   Genes: FNED7-bin-9_CDS_1521

10. ITP:cytidine 5'-phosphotransferase, EC 2.7.1.48
   ITP + Cytidine ⇌ CMP + H+ + IDP  (cytosol)
   Genes: FNED7-bin-9_CDS_2110

11. uracil hydro lyase adding D ribose 5 phosphatepseudouridine 5 phosphate forming, EC 3.2.-.-, 4.2.1.70
   Uracil + ribose-5-phosphate → H2O + Pseudouridine 5'-phosphate  (cytosol)
   Genes: (FNED7-bin-9_CDS_1973 and FNED7-bin-9_CDS_1910) or (FNED7-bin-9_CDS_2150 and FNED7-bin-9_CDS_1572)

12. UMP diphosphate phospho alpha D ribosyltransferase, EC 2.4.2.9
   Uracil + PRPP → PPi + H+ + UMP  (cytosol)
   Genes: (FNED7-bin-9_CDS_1519 or FNED7-bin-9_CDS_1626) and FNED7-bin-9_CDS_1519

13. hydrogen carbonate L glutamine amido ligase ADP forming carbamate phosphorylating, EC 6.3.5.5
   H2O + 2 ATP + L-Glutamine + H2CO3 → 2 ADP + Phosphate + L-Glutamate + 2 H+ + Carbamoylphosphate  (cytosol)
   Genes: FNED7-bin-9_CDS_1522 and FNED7-bin-9_CDS_1523

14. Carbamoyl-phosphate:L-aspartate carbamoyltransferase, EC 2.1.3.2
   L-Aspartate + Carbamoylphosphate → Phosphate + H+ + N-Carbamoyl-L-aspartate  (cytosol)
   Genes: FNED7-bin-9_CDS_1520

15. ATP:thymidine 5'-phosphotransferase, EC 2.7.1.21
   ATP + Thymidine ⇌ ADP + H+ + dTMP  (cytosol)
   Genes: FNED7-bin-9_CDS_1543

16. ATP:dTMP phosphotransferase, EC 2.7.4.12, 2.7.4.13, 2.7.4.9
   ATP + H+ + dTMP ⇌ ADP + dTDP  (cytosol)
   Genes: FNED7-bin-9_CDS_1595

17. ATP dTDP phosphotransferase, EC 2.7.4.6
   ATP + dTDP ⇌ ADP + TTP  (cytosol)
   Genes: FNED7-bin-9_CDS_2017

18. Deoxycytidine aminohydrolase, EC 3.5.4.14, 3.5.4.5
   H2O + H+ + Deoxycytidine → NH3 + Deoxyuridine  (cytosol)
   Genes: FNED7-bin-9_CDS_1878

19. ATP:deoxyuridine 5'-phosphotransferase, EC 2.7.1.21
   ATP + Deoxyuridine ⇌ ADP + H+ + dUMP  (cytosol)
   Genes: FNED7-bin-9_CDS_1543

20. ATP dUMP phosphotransferase, EC 2.7.4.4, 2.7.4.9
   ATP + H+ + dUMP ⇌ ADP + dUDP  (cytosol)
   Genes: FNED7-bin-9_CDS_1527

21. ATP dUDP phosphotransferase, EC 2.7.4.6
   ATP + dUDP ⇌ ADP + dUTP  (cytosol)
   Genes: FNED7-bin-9_CDS_2017

22. dUTP nucleotidohydrolase, EC 3.6.1.19, 3.6.1.23
   H2O + dUTP → PPi + 2 H+ + dUMP  (cytosol)
   Genes: FNED7-bin-9_CDS_1430 or FNED7-bin-9_CDS_2310

23. Cytidine aminohydrolase, EC 3.5.4.5
   H2O + H+ + Cytidine → NH3 + Uridine  (cytosol)
   Genes: FNED7-bin-9_CDS_1878

24. ATP UDP phosphotransferase, EC 2.7.4.6
   ATP + UDP ⇌ ADP + UTP  (cytosol)
   Genes: FNED7-bin-9_CDS_2017

25. UTP L glutamine amido ligase ADP forming, EC 6.3.4.2
   H2O + ATP + L-Glutamine + UTP → ADP + Phosphate + L-Glutamate + CTP + 2 H+  (cytosol)
   Genes: FNED7-bin-9_CDS_1578 or FNED7-bin-9_CDS_2556